# Alanine, aspartate and glutamate metabolism - Bartonella sp. JB63
KEGG pathway barj00250
Organism: Bartonella sp. JB63 (Prokaryotes > Bacteria > Alphaproteobacteria > Bartonella)
Projected from a reference pathway through KEGG orthologs, so not all of it need apply to this organism.
Class: Metabolism > Amino acid metabolism

[Reactions]
- L-Glutamate <=> Ammonia + 2-Oxoglutarate. L-Glutamate + NAD+ + H2O <=> 2-Oxoglutarate + Ammonia + NADH + H+ (R00243, EC 1.4.1.2). Catalysed by glutamate dehydrogenase: BJB63x_011550.
- L-Glutamate => L-Glutamine. ATP + L-Glutamate + Ammonia <=> ADP + Orthophosphate + L-Glutamine (R00253, EC 6.3.1.2). Catalysed by glutamine synthetase: BJB63x_001040, BJB63x_004920.
- L-Glutamine => Ammonia + L-Glutamate. L-Glutamine + H2O <=> L-Glutamate + Ammonia (R00256, EC 3.5.1.2, 6.3.5.5). Catalysed by carbamoyl-phosphate synthase large subunit: BJB63x_002060; carbamoyl-phosphate synthase small subunit: BJB63x_002070; phosphoribosylformylglycinamidine synthase subunit PurQ / glutaminase: BJB63x_005360.
- L-Glutamine => Carbamoyl phosphate. 2 ATP + L-Glutamine + HCO3- + H2O <=> 2 ADP + Orthophosphate + L-Glutamate + Carbamoyl phosphate (R00575, EC 6.3.5.5). Catalysed by carbamoyl-phosphate synthase large subunit: BJB63x_002060; carbamoyl-phosphate synthase small subunit: BJB63x_002070.
- L-Glutamine => D-Glucosamine 6-phosphate. L-Glutamine + D-Fructose 6-phosphate <=> L-Glutamate + D-Glucosamine 6-phosphate (R00768, EC 2.6.1.16). Catalysed by glutamine---fructose-6-phosphate transaminase (isomerizing): BJB63x_005170.
- L-Glutamine => 5-Phosphoribosylamine. 5-Phosphoribosylamine + Diphosphate + L-Glutamate <=> L-Glutamine + 5-Phospho-alpha-D-ribose 1-diphosphate + H2O (R01072, EC 2.4.2.14). Catalysed by amidophosphoribosyltransferase: BJB63x_003870.
- L-Aspartate <=> Oxaloacetate. L-Aspartate + 2-Oxoglutarate <=> Oxaloacetate + L-Glutamate (R00355, EC 2.6.1.1). Catalysed by aspartate aminotransferase: BJB63x_002040.
- L-Asparagine => L-Aspartate. L-Asparagine + H2O <=> L-Aspartate + Ammonia (R00485, EC 3.5.1.1). Catalysed by L-asparaginase: BJB63x_000180.
- L-Aspartate => N6-(1,2-Dicarboxyethyl)-AMP. GTP + IMP + L-Aspartate <=> GDP + Orthophosphate + N6-(1,2-Dicarboxyethyl)-AMP (R01135, EC 6.3.4.4). Catalysed by adenylosuccinate synthase: BJB63x_000950.
- N6-(1,2-Dicarboxyethyl)-AMP => Fumarate. N6-(1,2-Dicarboxyethyl)-AMP <=> Fumarate + AMP (R01083, EC 4.3.2.2). Catalysed by adenylosuccinate lyase: BJB63x_005400.
- L-Aspartate => N-Carbamoyl-L-aspartate. Carbamoyl phosphate + L-Aspartate <=> Orthophosphate + N-Carbamoyl-L-aspartate (R01397, EC 2.1.3.2). Catalysed by aspartate carbamoyltransferase catalytic subunit: BJB63x_006350.
- L-Aspartate => N-(L-Arginino)succinate. ATP + L-Citrulline + L-Aspartate <=> AMP + Diphosphate + N-(L-Arginino)succinate (R01954, EC 6.3.4.5). Catalysed by argininosuccinate synthase: BJB63x_012210.
- N-(L-Arginino)succinate => Fumarate. N-(L-Arginino)succinate <=> Fumarate + L-Arginine (R01086, EC 4.3.2.1). Catalysed by argininosuccinate lyase: BJB63x_011610.
